One subsystem of Latilactobacillus_curvatus_ELA204033_testmultiplegenomes (TheMEMOLab/SalmonMicrobialGenomeAtlas_SMGA), a genome-scale metabolic model of Latilactobacillus curvatus: 17 reactions and 24 genes.

- Acetaldehyde + CoA + NAD+ <=> Acetyl-CoA + H+ + NADH in the cytosol. acetaldehyde dehydrogenase (acetylating) (EC 1.2.1.10), encoded by (Latilactobacillus_curvatus_ELA204033__testmultiplegenomes.RAST.CDS.456 or Latilactobacillus_curvatus_ELA204033__testmultiplegenomes.RAST.CDS.190 or Latilactobacillus_curvatus_ELA204033__testmultiplegenomes.RAST.CDS.333) or Latilactobacillus_curvatus_ELA204033__testmultiplegenomes.RAST.CDS.456.
- Acetyl-CoA + phosphate <=> Acetyl phosphate + CoA in the cytosol. phosphotransacetylase (EC 2.3.1.8), encoded by Latilactobacillus_curvatus_ELA204033__testmultiplegenomes.RAST.CDS.1290.
- Acetate + ATP <=> Acetyl phosphate + ADP in the cytosol. acetate kinase (EC 2.7.2.1, 2.7.2.15), encoded by Latilactobacillus_curvatus_ELA204033__testmultiplegenomes.RAST.CDS.1334 or Latilactobacillus_curvatus_ELA204033__testmultiplegenomes.RAST.CDS.1140 or Latilactobacillus_curvatus_ELA204033__testmultiplegenomes.RAST.CDS.634.
- Acetyl phosphate + H2O => Acetate + H+ + phosphate in the cytosol. acylphosphatase (2) (EC 3.6.1.7), encoded by Latilactobacillus_curvatus_ELA204033__testmultiplegenomes.RAST.CDS.157.
- D-Glyceraldehyde + H+ + NADH <=> Glycerol + NAD+ in the cytosol. alcohol dehydrogenase (glycerol) (EC 1.1.1.21, 1.1.1.72), encoded by Latilactobacillus_curvatus_ELA204033__testmultiplegenomes.RAST.CDS.190 or Latilactobacillus_curvatus_ELA204033__testmultiplegenomes.RAST.CDS.333 or Latilactobacillus_curvatus_ELA204033__testmultiplegenomes.RAST.CDS.456.
- H+ + NADH + Propanal <=> NAD+ + 1-Propanol in the cytosol. alcohol dehydrogenase Propanal, encoded by Latilactobacillus_curvatus_ELA204033__testmultiplegenomes.RAST.CDS.456 or Latilactobacillus_curvatus_ELA204033__testmultiplegenomes.RAST.CDS.333 or Latilactobacillus_curvatus_ELA204033__testmultiplegenomes.RAST.CDS.190.
- glycerone + Phosphoenolpyruvate => Dihydroxyacetone phosphate + Pyruvate in the cytosol. Dihydroxyacetone phosphotransferase (EC 2.7.1.121), encoded by Latilactobacillus_curvatus_ELA204033__testmultiplegenomes.RAST.CDS.76 or Latilactobacillus_curvatus_ELA204033__testmultiplegenomes.RAST.CDS.586 or Latilactobacillus_curvatus_ELA204033__testmultiplegenomes.RAST.CDS.586 or Latilactobacillus_curvatus_ELA204033__testmultiplegenomes.RAST.CDS.587 or Latilactobacillus_curvatus_ELA204033__testmultiplegenomes.RAST.CDS.588.
- Dihydroxyacetone phosphate => methylglyoxal + phosphate in the cytosol. Methylglyoxal Synthase (EC 4.2.3.3), encoded by Latilactobacillus_curvatus_ELA204033__testmultiplegenomes.RAST.CDS.563.
- Reduced glutathione + methylglyoxal => (R)-S-lactoylglutathionate(1-) in the cytosol. Lactoylglutathione Lyase (EC 4.4.1.5), encoded by Latilactobacillus_curvatus_ELA204033__testmultiplegenomes.RAST.CDS.1680.
- 2-Oxobutanoate + H+ + Pyruvate => (S)-2-Aceto-2-hydroxybutanoate + CO2 in the cytosol. 2-aceto-2-hydroxybutanoate synthase (EC 2.2.1.6), encoded by Latilactobacillus_curvatus_ELA204033__testmultiplegenomes.RAST.CDS.249.
- D-lactate + NAD+ <=> H+ + NADH + Pyruvate in the cytosol. D-Lactate Dehydrogenase (EC 1.1.1.28), encoded by Latilactobacillus_curvatus_ELA204033__testmultiplegenomes.RAST.CDS.1198.
- CoA + NAD+ + Pyruvate => Acetyl-CoA + CO2 + NADH in the cytosol. pyruvate dehydrogenase (EC 1.2.1, 1.2.1.51, 1.2.4.1), encoded by Latilactobacillus_curvatus_ELA204033__testmultiplegenomes.RAST.CDS.840 or Latilactobacillus_curvatus_ELA204033__testmultiplegenomes.RAST.CDS.841 or Latilactobacillus_curvatus_ELA204033__testmultiplegenomes.RAST.CDS.843 or Latilactobacillus_curvatus_ELA204033__testmultiplegenomes.RAST.CDS.842.
- CoA + Pyruvate => Acetyl-CoA + Formate in the cytosol. pyruvate formate lyase (EC 2.3.1.54), encoded by Latilactobacillus_curvatus_ELA204033__testmultiplegenomes.RAST.CDS.241.
- H+ + O2 + phosphate + Pyruvate => Acetyl phosphate + CO2 + Hydrogen peroxide in the cytosol. pyruvate oxidase, encoded by Latilactobacillus_curvatus_ELA204033__testmultiplegenomes.RAST.CDS.1359 or Latilactobacillus_curvatus_ELA204033__testmultiplegenomes.RAST.CDS.883.
- D-lactate + Ubiquinone-8 => Pyruvate + Ubiquinol-8 in the cytosol. D-lactate dehydrogenase, encoded by Latilactobacillus_curvatus_ELA204033__testmultiplegenomes.RAST.CDS.1198.
- L-lactate + Ubiquinone-8 => Pyruvate + Ubiquinol-8 in the cytosol. L-Lactate dehydrogenase (ubiquinone) (EC 1.1.2.3), encoded by Latilactobacillus_curvatus_ELA204033__testmultiplegenomes.RAST.CDS.1422.
- L-lactate + Menaquinone 8 => Menaquinol 8 + Pyruvate in the cytosol. L-Lactate dehydrogenase (menaquinone) (EC 1.1.2.3), encoded by Latilactobacillus_curvatus_ELA204033__testmultiplegenomes.RAST.CDS.1422.

Subsystem: Pyruvate metabolism